One subsystem of EMBL GEMs Jonquetella anthropi DSM 22815, a genome-scale metabolic model of Jonquetella anthropi DSM 22815: 9 reactions and 9 genes.
The model file names no subsystems; reactions are grouped by the subsystem or pathway that their identifiers have in BiGG, VMH, KEGG or MetaCyc, so a group may be only a fragment of its pathway.

1. Alanine glyoxylate aminotransferase  irreversible, EC 2.6.1.44
   L-Alanine + Glyoxylate ⇌ Glycine + Pyruvate  (cytosol)
   Genes: WP_008521374.1

2. Glycine hydroxymethyltransferase, reversible, EC 2.1.2.1
   L-Serine + 5,6,7,8-Tetrahydrofolate ⇌ Glycine + H2O + 5,10-Methylenetetrahydrofolate  (cytosol)
   Genes: WP_008523124.1

3. Glycine C-acetyltransferase, EC 2.3.1.37
   Acetyl-CoA + Glycine ⇌ L-2-Amino-3-oxobutanoate + CoA  (cytosol)
   Genes: WP_008521064.1

4. Glycerate kinase, EC 2.7.1.31
   ATP + (R)-Glycerate → D-Glycerate 2-phosphate + ADP + H+  (cytosol)
   Genes: WP_008522853.1

5. Phosphoglycerate dehydrogenase, EC 1.1.1.95
   3-Phospho-D-glycerate + NAD+ → 3-Phosphohydroxypyruvate + H+ + NADH  (cytosol)
   Genes: WP_008522334.1 or WP_008523128.1

6. Phosphoserine transaminase, EC 2.6.1.52
   3-Phosphohydroxypyruvate + L-Glutamate → 2-Oxoglutarate + O-Phospho-L-serine  (cytosol)
   Genes: WP_008521374.1

7. Sarcosine oxidase, EC 1.5.3.1
   H2O + O2 + Sarcosine → Formaldehyde + Glycine + Hydrogen peroxide  (cytosol)

8. D-serine deaminase, EC 4.3.1.18
   D-Serine → Ammonium + Pyruvate  (cytosol)
   Genes: WP_008520120.1

9. L-serine deaminase, EC 4.3.1.19
   L-Serine → Ammonium + Pyruvate  (cytosol)
   Genes: WP_008519836.1 and WP_008523463.1

Subsystem: Glycine and Serine Metabolism